Cardiolipin Biosynthesis CL(10:0/a-13:0/i-14:0/i-18:0) (SMP0601330)

Organism: Rattus norvegicus
Category: Metabolite Pathway / Metabolic
Propagated by homology from SMP0179469

Description:
Cardiolipin (CL) is an important component of the inner mitochondrial membrane where it constitutes about 20% of the total lipid composition. It is essential for the optimal function of numerous enzymes that are involved in mitochondrial energy metabolism (Wikipedia). Cardiolipin biosynthesis occurs mainly in the mitochondria, but there also exists an alternative synthesis route for CDP-diacylglycerol that takes place in the endoplasmic reticulum. This second route may supplement this pathway. All membrane-localized enzymes are coloured dark green in the image. First, dihydroxyacetone phosphate (or glycerone phosphate) from glycolysis is used by the cytosolic enzyme glycerol-3-phosphate dehydrogenase [NAD(+)] to synthesize sn-glycerol 3-phosphate. Second, the mitochondrial outer membrane enzyme glycerol-3-phosphate acyltransferase esterifies an acyl-group to the sn-1 position of sn-glycerol 3-phosphate to form 1-acyl-sn-glycerol 3-phosphate (lysophosphatidic acid or LPA). Third, the enzyme 1-acyl-sn-glycerol-3-phosphate acyltransferase converts LPA into phosphatidic acid (PA or 1,2-diacyl-sn-glycerol 3-phosphate) by esterifying an acyl-group to the sn-2 position of the glycerol backbone. PA is then transferred to the inner mitochondrial membrane to continue cardiolipin synthesis. Fourth, magnesium-dependent phosphatidate cytidylyltransferase catalyzes the conversion of PA into CDP-diacylglycerol. Fifth, CDP-diacylglycerol--glycerol-3-phosphate 3-phosphatidyltransferase synthesizes phosphatidylglycerophosphate (PGP). Sixth, phosphatidylglycerophosphatase and protein-tyrosine phosphatase dephosphorylates PGP to form phosphatidylglycerol (PG). Last, cardiolipin synthase catalyzes the synthesis of cardiolipin by transferring a phosphatidyl group from a second CDP-diacylglycerol to PG. It requires a divalent metal cation cofactor.

References:
PMID 15057822, PMID 22673903, PMID 15489334, PMID 15632090